Subdoligranulum variabile DSM 15176 (cgj-tang/MAMBO_MCMC_run): Peptide metabolism
Organism: Subdoligranulum variabile DSM 15176
15 reactions and 4 genes.
The model file names no subsystems; reactions are grouped by the subsystem or pathway that their identifiers have in BiGG, VMH, KEGG or MetaCyc, so a group may be only a fragment of its pathway.

- L-alanyl-L-aspartate + Water <-> L-alanine + L-aspartate(1-) in the cytosol. Hydrolysis of L-alanyl-L-aspartate (EC 3.4.11.23), encoded by 0000000.0.peg.1482 or 0000000.0.peg.2817 or 0000000.0.peg.3547 or 0000000.0.peg.4535.
- L-alanyl-L-glutamine + Water <-> L-alanine + L-glutamine in the cytosol. Hydrolysis of L-alanyl-L-glutamine (EC 3.4.11.23), encoded by 0000000.0.peg.1482 or 0000000.0.peg.2817 or 0000000.0.peg.3547 or 0000000.0.peg.4535.
- L-alanyl-L-glutamate + Water <-> L-alanine + L-glutamate(1-) in the cytosol. Hydrolysis of L-alanyl-L-glutamate (EC 3.4.11.23), encoded by 0000000.0.peg.1482 or 0000000.0.peg.2817 or 0000000.0.peg.3547 or 0000000.0.peg.4535.
- L-alanylglycine + Water <-> L-alanine + Glycine in the cytosol. Hydrolysis of L-alanylglycine (EC 3.4.11.23), encoded by 0000000.0.peg.1482 or 0000000.0.peg.2817 or 0000000.0.peg.3547 or 0000000.0.peg.4535.
- L-alanyl-L-histidine + Water <-> L-alanine + L-histidine in the cytosol. Hydrolysis of L-alanyl-L-histidine (EC 3.4.11.23), encoded by 0000000.0.peg.1482 or 0000000.0.peg.2817 or 0000000.0.peg.3547 or 0000000.0.peg.4535.
- L-alanyl-L-leucine + Water <-> L-alanine + L-leucine in the cytosol. Hydrolysis of L-alanyl-L-leucine (EC 3.4.11.23), encoded by 0000000.0.peg.1482 or 0000000.0.peg.2817 or 0000000.0.peg.3547 or 0000000.0.peg.4535.
- L-alanyl-L-threonine + Water <-> L-alanine + L-threonine in the cytosol. Hydrolysis of L-alanyl-L-threonine (EC 3.4.11.23), encoded by 0000000.0.peg.1482 or 0000000.0.peg.2817 or 0000000.0.peg.3547 or 0000000.0.peg.4535.
- Water + L-methionyl-L-alanine <-> L-alanine + L-methionine in the cytosol. Hydrolysis of L-methionyl-L-alanine (EC 3.4.11.23), encoded by 0000000.0.peg.1482 or 0000000.0.peg.2817 or 0000000.0.peg.3547 or 0000000.0.peg.4535.
- Glycyl-L-methionine + Water <-> Glycine + L-methionine in the cytosol. Hydrolysis of Glycyl-L-methionine (EC 3.4.11.23), encoded by 0000000.0.peg.1482 or 0000000.0.peg.2817 or 0000000.0.peg.3547 or 0000000.0.peg.4535.
- Glycyl-L-asparagine + Water <-> L-asparagine + Glycine in the cytosol. Hydrolysis of Glycyl-L-asparagine (EC 3.4.11.23), encoded by 0000000.0.peg.1482 or 0000000.0.peg.2817 or 0000000.0.peg.3547 or 0000000.0.peg.4535.
- Glycyl-L-aspartate + Water <-> L-aspartate(1-) + Glycine in the cytosol. Hydrolysis of Glycyl-L-aspartate (EC 3.4.11.23), encoded by 0000000.0.peg.1482 or 0000000.0.peg.2817 or 0000000.0.peg.3547 or 0000000.0.peg.4535.
- Glycyl-L-glutamine + Water <-> L-glutamine + Glycine in the cytosol. Hydrolysis of Glycyl-L-glutamine (EC 3.4.11.23), encoded by 0000000.0.peg.1482 or 0000000.0.peg.2817 or 0000000.0.peg.3547 or 0000000.0.peg.4535.
- Glycyl-L-glutamate + Water <-> L-glutamate(1-) + Glycine in the cytosol. Hydrolysis of Glycyl-L-glutamate (EC 3.4.11.23), encoded by 0000000.0.peg.1482 or 0000000.0.peg.2817 or 0000000.0.peg.3547 or 0000000.0.peg.4535.
- Glycyl-L-tyrosine + Water <-> Glycine + L-tyrosine in the cytosol. Hydrolysis of Glycyl-L-tyrosine (EC 3.4.11.23), encoded by 0000000.0.peg.1482 or 0000000.0.peg.2817 or 0000000.0.peg.3547 or 0000000.0.peg.4535.
- Gly-Cys + Water -> L-cysteine + Glycine in the cytosol. Gly-Cys aminopeptidase, encoded by 0000000.0.peg.1482 or 0000000.0.peg.2817 or 0000000.0.peg.3547 or 0000000.0.peg.4535.